Nucleotide interconversion in Lachnoclostridium nov ERR2230076
Subsystem of AGORA2 Lachnoclostridium nov ERR2230076, a genome-scale metabolic model of Lachnoclostridium nov ERR2230076, version 2.01. It holds 36 reactions and 28 genes.
Reactions are grouped by the subsystem they have in other AGORA2 strains.

- AMP + ATP ⇌ 2 ADP in the cytoplasm. Adenylate Kinase (EC 2.7.4.3), encoded by ERR2230076.contigs.RAST.CDS.2081.
- AMP + triphosphate(5-) ⇌ ADP + Diphosphate in the cytoplasm. adenylate kinase (Inorganic triphosphate) (EC 2.7.4.3), encoded by ERR2230076.contigs.RAST.CDS.2081.
- ATP → 3,5-cyclic AMP(1-) + Diphosphate in the cytoplasm. Adenylate Cyclase (EC 4.6.1.1), encoded by ERR2230076.contigs.RAST.CDS.1982 or ERR2230076.contigs.RAST.CDS.1982.
- ADPribose + Water → AMP + 2 proton + alpha-D-Ribose 5-phosphate in the cytoplasm. ADPribose Diphosphatase (EC 3.6.1.13), encoded by ERR2230076.contigs.RAST.CDS.1999.
- L-aspartate + GTP + IMP → N6-(1,2-Dicarboxyethyl)-AMP + GDP + 2 proton + hydrogenphosphate in the cytoplasm. Adenylosuccinate Synthase (EC 6.3.4.4), encoded by ERR2230076.contigs.RAST.CDS.638 or ERR2230076.contigs.RAST.CDS.3054.
- Water + adenosine 3,5-bismonophosphate(4-) → AMP + hydrogenphosphate in the cytoplasm. 3, 5-Bisphosphate Nucleotidase (EC 3.1.3.7, 3.1.3.97), no gene assigned.
- ATP + Cytidine → ADP + CMP + proton in the cytoplasm. ATPcytidine 5-Phosphotransferase (EC 2.7.1.213, 2.7.1.48), encoded by ERR2230076.contigs.RAST.CDS.3133 or ERR2230076.contigs.RAST.CDS.807.
- Cytidine + GTP → CMP + GDP + proton in the cytoplasm. cytidine kinase (GTP) (EC 2.7.1.213, 2.7.1.48), encoded by ERR2230076.contigs.RAST.CDS.3133 or ERR2230076.contigs.RAST.CDS.807.
- Cytidine + ITP(3-) → CMP + proton + IDP(3-) in the cytoplasm. ITPcytidine 5-phosphotransferase (EC 2.7.4.14), encoded by ERR2230076.contigs.RAST.CDS.1930 or ERR2230076.contigs.RAST.CDS.3269 or ERR2230076.contigs.RAST.CDS.771 or ERR2230076.contigs.RAST.CDS.1858 or ERR2230076.contigs.RAST.CDS.740.
- ATP + CMP ⇌ ADP + CDP in the cytoplasm. Cytidylate Kinase (CMP) (EC 2.7.4.14, 2.7.4.25), encoded by ERR2230076.contigs.RAST.CDS.740 or ERR2230076.contigs.RAST.CDS.1858 or ERR2230076.contigs.RAST.CDS.1930 or ERR2230076.contigs.RAST.CDS.771 or ERR2230076.contigs.RAST.CDS.3269.
- ATP + CDP ⇌ ADP + CTP in the cytoplasm. Nucleoside-Diphosphate Kinase (ATP:CDP) (EC 2.7.4.6), no gene assigned.
- CTP + Reduced thioredoxin → dCTP + Water + Oxidized thioredoxin in the cytoplasm. ribonucleoside-triphosphate reductase (CTP) (EC 1.17.4.2), encoded by ERR2230076.contigs.RAST.CDS.2532 or ERR2230076.contigs.RAST.CDS.1963.
- ATP + dCMP ⇌ ADP + dCDP in the cytoplasm. Cytidylate Kinase (dCMP) (EC 2.7.4.13, 2.7.4.14, 2.7.4.25), encoded by ERR2230076.contigs.RAST.CDS.1930 or ERR2230076.contigs.RAST.CDS.3269 or ERR2230076.contigs.RAST.CDS.771 or ERR2230076.contigs.RAST.CDS.1858 or ERR2230076.contigs.RAST.CDS.740.
- 2-deoxyadenosine + Water + proton → Deoxyinosine + Ammonium in the cytoplasm. Deoxyadenosine Deaminase (EC 3.5.4.4), encoded by ERR2230076.contigs.RAST.CDS.3363 or ERR2230076.contigs.RAST.CDS.3008 or ERR2230076.contigs.RAST.CDS.1341.
- ATP + dGMP ⇌ ADP + dGDP in the cytoplasm. Deoxyguanylate Kinase (dGMP:ATP) (EC 2.7.4.12, 2.7.4.13, 2.7.4.8), encoded by ERR2230076.contigs.RAST.CDS.2920 or ERR2230076.contigs.RAST.CDS.241.
- ATP + dTMP → ADP + dTDP in the cytoplasm. DTMP Kinase (EC 2.7.4.12, 2.7.4.13, 2.7.4.9), no gene assigned.
- ATP + dTDP ⇌ ADP + dTTP in the cytoplasm. Nucleoside-Diphosphate Kinase (ATP:dTDP) (EC 2.7.4.6), no gene assigned.
- Deoxyuridine + hydrogenphosphate ⇌ 2-Deoxy-D-ribose 1-phosphate + uracil in the cytoplasm. Deoxyuridine Phosphorylase (EC 2.4.2.1, 2.4.2.2, 2.4.2.3, 2.4.2.4), encoded by ERR2230076.contigs.RAST.CDS.424 or ERR2230076.contigs.RAST.CDS.751.
- Guanosine + Water → Guanine + D-ribose in the cytoplasm. Guanosine ribohydrolase (EC 3.2.2.1), encoded by ERR2230076.contigs.RAST.CDS.2711 or ERR2230076.contigs.RAST.CDS.3485 or ERR2230076.contigs.RAST.CDS.2714.
- Water + IMP + Nicotinamide adenine dinucleotide → proton + Nicotinamide adenine dinucleotide - reduced + Xanthosine 5-phosphate in the cytoplasm. IMP Dehydrogenase (EC 1.1.1.205), encoded by ERR2230076.contigs.RAST.CDS.354 or ERR2230076.contigs.RAST.CDS.1471.
- ATP + L-glutamine + Water + Xanthosine 5-phosphate → AMP + L-glutamate + GMP + 2 proton + Diphosphate in the cytoplasm. GMP Synthase (EC 6.3.5.2), encoded by ERR2230076.contigs.RAST.CDS.2239.
- ATP + GMP ⇌ ADP + GDP in the cytoplasm. Guanylate Kinase (GMP:ATP) (EC 2.7.4.8), encoded by ERR2230076.contigs.RAST.CDS.241 or ERR2230076.contigs.RAST.CDS.2920.
- dATP + GMP ⇌ dADP + GDP in the cytoplasm. guanylate kinase (GMPdATP) (EC 2.7.4.8), encoded by ERR2230076.contigs.RAST.CDS.2920 or ERR2230076.contigs.RAST.CDS.241.
- ATP + dAMP(2-) ⇌ ADP + dADP in the cytoplasm. ATP:AMP Phosphotransferase Ec:2.7.4.11, encoded by ERR2230076.contigs.RAST.CDS.2081.
- Water + Inosine → Hypoxanthine + D-ribose in the cytoplasm. Inosine hydrolase (EC 3.2.2.8), encoded by ERR2230076.contigs.RAST.CDS.3485 or ERR2230076.contigs.RAST.CDS.2714 or ERR2230076.contigs.RAST.CDS.2711.
- ATP + GDP ⇌ ADP + GTP in the cytoplasm. Nucleoside-Diphosphate Kinase (ATP:GDP) (EC 2.7.4.6), no gene assigned.
- ATP + UDP ⇌ ADP + UTP in the cytoplasm. Nucleoside-Diphosphate Kinase (ATP:UDP) (EC 2.7.4.6), no gene assigned.
- ATP + Ammonium + UTP → ADP + CTP + 2 proton + hydrogenphosphate in the cytoplasm. CTP Synthase (NH3) (EC 6.3.4.2), encoded by ERR2230076.contigs.RAST.CDS.2112.
- Cytidine + UTP → CMP + proton + UDP in the cytoplasm. UTPcytidine 5-phosphotransferase (EC 2.7.1.48), encoded by ERR2230076.contigs.RAST.CDS.3133 or ERR2230076.contigs.RAST.CDS.807.
- Reduced thioredoxin + UTP → dUTP + Water + Oxidized thioredoxin in the cytoplasm. ribonucleoside-triphosphate reductase (UTP) (EC 1.17.4.2), encoded by ERR2230076.contigs.RAST.CDS.1963 or ERR2230076.contigs.RAST.CDS.2532.
- Adenosine + hydrogenphosphate ⇌ Adenine + alpha-D-Ribose 1-phosphate in the cytoplasm. Purine-Nucleoside Phosphorylase (Adenosine) (EC 2.4.2.1), encoded by ERR2230076.contigs.RAST.CDS.424 or ERR2230076.contigs.RAST.CDS.751.
- hydrogenphosphate + xanthosine ⇌ alpha-D-Ribose 1-phosphate + Xanthine in the cytoplasm. Purine-Nucleoside Phosphorylase (Xanthosine) (EC 2.4.2.-, 2.4.2.1), encoded by ERR2230076.contigs.RAST.CDS.424 or ERR2230076.contigs.RAST.CDS.751.
- ATP + Reduced thioredoxin → dATP + Water + Oxidized thioredoxin in the cytoplasm. ribonucleoside-triphosphate reductase (ATP) (EC 1.17.4.2), encoded by ERR2230076.contigs.RAST.CDS.2532 or ERR2230076.contigs.RAST.CDS.1963.
- GTP + Reduced thioredoxin → dGTP + Water + Oxidized thioredoxin in the cytoplasm. ribonucleoside-triphosphate reductase (GTP) (EC 1.17.4.2), encoded by ERR2230076.contigs.RAST.CDS.1963 or ERR2230076.contigs.RAST.CDS.2532.
- ATP + UMP ⇌ ADP + UDP in the cytoplasm. UMP Kinase (EC 2.7.4.14, 2.7.4.22, 2.7.4.4), no gene assigned.
- Water + xanthosine → D-ribose + Xanthine in the cytoplasm. Xanthosine hydrolase (EC 3.2.2.8), encoded by ERR2230076.contigs.RAST.CDS.3485 or ERR2230076.contigs.RAST.CDS.2714 or ERR2230076.contigs.RAST.CDS.2711.

Genes: ERR2230076.contigs.RAST.CDS.2081, ERR2230076.contigs.RAST.CDS.1982, ERR2230076.contigs.RAST.CDS.1999, ERR2230076.contigs.RAST.CDS.638, ERR2230076.contigs.RAST.CDS.3054, ERR2230076.contigs.RAST.CDS.2112, ERR2230076.contigs.RAST.CDS.3133, ERR2230076.contigs.RAST.CDS.807, ERR2230076.contigs.RAST.CDS.1930, ERR2230076.contigs.RAST.CDS.3269, ERR2230076.contigs.RAST.CDS.771, ERR2230076.contigs.RAST.CDS.1858, ERR2230076.contigs.RAST.CDS.740, ERR2230076.contigs.RAST.CDS.3363, ERR2230076.contigs.RAST.CDS.3008, ERR2230076.contigs.RAST.CDS.1341, ERR2230076.contigs.RAST.CDS.2920, ERR2230076.contigs.RAST.CDS.241, ERR2230076.contigs.RAST.CDS.424, ERR2230076.contigs.RAST.CDS.751, ERR2230076.contigs.RAST.CDS.2239, ERR2230076.contigs.RAST.CDS.2711, ERR2230076.contigs.RAST.CDS.3485, ERR2230076.contigs.RAST.CDS.2714, ERR2230076.contigs.RAST.CDS.354, ERR2230076.contigs.RAST.CDS.1471, ERR2230076.contigs.RAST.CDS.2532, ERR2230076.contigs.RAST.CDS.1963